One subsystem of B_wexlerae (DriesClose/Validation-PaRMMoSaHN), a genome-scale metabolic model of an organism or community that the file does not name: 8 reactions and 2 genes.

1. 3alpha-Hydroxy-5beta-cholanate:NAD+ oxidoreductase, EC 1.1.1.52
   NAD + Lithocholate ⇌ H+ + NADH + 3-Oxo-5beta-cholanate  (cytosol)
   Genes: KMAKEL_15475

2. lithocholate dehydrogenase, EC 1.1.1.392
   NADP + Lithocholate ⇌ H+ + NADPH + 3-Oxo-5beta-cholanate  (cytosol)
   Genes: KMAKEL_15475

3. 3beta-hydroxycholanate 3-dehydrogenase (NAD+) forming isoLCA, EC 1.1.1.391
   NAD + Isolithocholate ⇌ H+ + NADH + 3-Oxo-5beta-cholanate  (cytosol)
   Genes: KMAKEL_15475 or KMAKEL_20910

4. 3beta-hydroxycholanate 3-dehydrogenase (NADP+) forming isoLCA, EC 1.1.1.357
   NADP + Isolithocholate ⇌ H+ + NADPH + 3-Oxo-5beta-cholanate  (cytosol)
   Genes: KMAKEL_15475 or KMAKEL_20910

5. 3beta-hydroxycholanate 3-dehydrogenase (NAD+) forming isoDCA, EC 1.1.1.391
   NAD + 3beta,12alpha-dihydroxy-5beta-cholan-24-oate ⇌ H+ + NADH + (5beta,12alpha)-12-hydroxy-3-oxocholan-24-oate  (cytosol)
   Genes: KMAKEL_15475 or KMAKEL_20910

6. 3alpha-hydroxycholanate dehydrogenase (NADP+) utilizing DCA, EC 1.1.1.392
   NADP + Deoxycholate ⇌ H+ + NADPH + (5beta,12alpha)-12-hydroxy-3-oxocholan-24-oate  (cytosol)
   Genes: KMAKEL_15475

7. 3alpha-hydroxycholanate dehydrogenase (NAD+) utilizing DCA, EC 1.1.1.52
   NAD + Deoxycholate ⇌ H+ + NADH + (5beta,12alpha)-12-hydroxy-3-oxocholan-24-oate  (cytosol)
   Genes: KMAKEL_15475

8. 3beta-hydroxycholanate 3-dehydrogenase (NADP+) forming isoDCA, EC 1.1.1.357
   NADP + 3beta,12alpha-dihydroxy-5beta-cholan-24-oate ⇌ H+ + NADPH + (5beta,12alpha)-12-hydroxy-3-oxocholan-24-oate  (cytosol)
   Genes: KMAKEL_15475 or KMAKEL_20910

Genes: KMAKEL_15475, KMAKEL_20910

Subsystem: ISOBILE-BIOSYN